1359162.3 (emmamglass/Bacterial_Pathogens_GENRE_Database): Transport
Organism: Anaplasma phagocytophilum str. Webster
47 reactions.
The model file names no subsystems; reactions are grouped by the subsystem or pathway that their identifiers have in BiGG, VMH, KEGG or MetaCyc, so a group may be only a fragment of its pathway.

reaction | equation | compartment | EC | gene rule | PMID
rxn33520_c: Branched chain amino acid:H+ symporter (Valine) | L-Valine [extracellular] ⇌ L-Valine [cytosol] | several | - | - | -
rxn13752_c: Tetrathionate Reductase | Tetrathionate [extracellular] + methymenaquinol 7 [extracellular] ⇌ methylmenaquinone 7 [cytosol] + 2 H2S2O3 [cytosol] | several | - | - | -
rxn13679_c: Co(III) Reductase: S. oneidensis | 2 Co3+ [extracellular] + methymenaquinol 7 [extracellular] ⇌ 2 H+ [cytosol] + 2 Co2+ [cytosol] + methylmenaquinone 7 [cytosol] | several | - | - | -
rxn08241_c: cobalt (Co+2) transport via diffusion (extracellular to periplasm) | Co2+ [extracellular] ⇌ Co2+ [cytosol] | several | - | - | -
rxn13724_c: Manganese oxide reductase | 2 H+ [extracellular] + methymenaquinol 7 [extracellular] + Manganese(IV) oxide [extracellular] ⇌ 2 H2O [cytosol] + Mn2+ [cytosol] + methylmenaquinone 7 [cytosol] | several | - | - | -
rxn05618_c: manganese transport in via proton symport | Mn2+ [extracellular] + H+ [extracellular] ⇌ Mn2+ [cytosol] + H+ [cytosol] | several | 2.A.55.-.- | - | -
rxn32642_c: Intracellular_FADH2_transport | FADH2 [extracellular] ⇌ FADH2 [cytosol] | several | - | - | -
rxn09841_c: fatty acid peroxisomal transport | hexacosanoate [extracellular] ⇌ hexacosanoate [cytosol] | several | - | - | -
rxn12863_c: ATP-dependent permease AUS1 | Episterol [extracellular] ⇌ Episterol [cytosol] | several | - | - | -
rxn09798_c: 3-Methyl-2-oxopentanoate transport, diffusion, mitochondrial | 3MOP [extracellular] ⇌ 3MOP [cytosol] | several | - | - | -
rxn09799_c: 3-methyl-2-oxobutanoate transport, diffusion, mitochondrial | 3-Methyl-2-oxobutanoate [extracellular] ⇌ 3-Methyl-2-oxobutanoate [cytosol] | several | - | - | -
rxn09677_c: Transport Of Oxidized Glutathione, Extracellular | Oxidized glutathione [extracellular] ⇌ Oxidized glutathione [cytosol] | several | - | - | -
rxn13121_c: Transport of dethiobiotin, mitochondrial | Dethiobiotin [extracellular] ⇌ Dethiobiotin [cytosol] | several | - | - | -
rxn08982_c: sodium proton antiporter (H:NA is 1.5) (periplasm) | 3 H+ [extracellular] + 2 Na+ [extracellular] ⇌ 3 H+ [cytosol] + 2 Na+ [cytosol] | several | - | - | -
rxn44825_c: Cotransport of L-histidine and H+ | 2 H+ [extracellular] + 2 L-Histidine [extracellular] ⇌ 2 H+ [cytosol] + 2 L-Histidine [cytosol] | several | - | - | -
rxn11327_c: rxn11327 | Histidine [extracellular] + H+ [extracellular] ⇌ H+ [cytosol] + L-Histidine [cytosol] | several | - | - | -
rxn13096_c: Mitochondrial thiamine pyrophosphate carrier 1 | TPP [extracellular] ⇌ TPP [cytosol] | several | - | - | -
rxn30281_c: Dipeptide transport (met-ala) | L-met-L-ala [extracellular] ⇌ L-met-L-ala [cytosol] | several | - | - | -
rxn05676_c: MAN6P transport in/out via proton symport | D-mannose-6-phosphate [extracellular] + H+ [extracellular] ⇌ D-mannose-6-phosphate [cytosol] + H+ [cytosol] | several | - | - | -
rxn10187_c: Mannose-6-phosphate transport via phosphate antiport | 2 Phosphate [extracellular] + D-mannose-6-phosphate [extracellular] ⇌ 2 Phosphate [cytosol] + D-mannose-6-phosphate [cytosol] | several | - | - | -
rxn31585_c: Light_rxn_2 | 3 Phosphate [extracellular] + 3 ADP [cytosol] + 14 H+ [extracellular] ⇌ 3 H2O [cytosol] + 3 ATP [cytosol] + 11 H+ [cytosol] | several | - | - | -
rxn09640_c: Squalene-2,3-epoxide endoplamic reticular transport | Squalene 2,3-oxide [extracellular] ⇌ Squalene 2,3-oxide [cytosol] | several | - | - | -
rxn41398_c: electrogenic potassium:proton antiport | K+ [extracellular] + 2 H+ [extracellular] ⇌ 2 H+ [cytosol] + K+ [cytosol] | several | - | - | -
rxn08921_c: magnesium (Mg+2) transport in/out via proton antiport (periplasm) | Mg [extracellular] + 2 H+ [extracellular] ⇌ 2 H+ [cytosol] + Mg [cytosol] | several | - | - | -
rxn45866_c: ADP:ATP exchange | Phosphate [extracellular] ⇌ ATP [cytosol] + ADP [cytosol] + Phosphate [cytosol] | several | - | - | -
rxn08562_c: glycerophoglycerol transport via diffusion (extracellular to periplasm) | Glycerophosphoglycerol [extracellular] ⇌ Glycerophosphoglycerol [cytosol] | several | - | - | -
rxn05514_c: calcium transport in/out via proton antiporter | Ca2+ [extracellular] + H+ [extracellular] ⇌ Ca2+ [cytosol] + H+ [cytosol] | several | 2.A.19.-.- | - | -
rxn47859_c: Cotransport of L-alanine and H+ | 2 L-Alanine [extracellular] + 2 H+ [extracellular] ⇌ 2 L-Alanine [cytosol] + 2 H+ [cytosol] | several | - | - | -
rxn27379_c: sodium independent glutamine/arginine exchange | L-Arginine [extracellular] + L-Glutamine [extracellular] ⇌ L-Arginine [cytosol] + L-Glutamine [cytosol] | several | - | - | -
rxn09306_c: L-threonine  via sodium symport (periplasm) | L-Threonine [extracellular] + Na+ [extracellular] ⇌ L-Threonine [cytosol] + Na+ [cytosol] | several | - | - | -
rxn08856_c: L-lysine transport via diffusion (extracellular to periplasm) | L-Lysine [extracellular] ⇌ L-Lysine [cytosol] | several | - | - | -
rxn47471_c: Cotransport of L-methionine and H+ | 2 L-Methionine [extracellular] + 2 H+ [extracellular] ⇌ 2 L-Methionine [cytosol] + 2 H+ [cytosol] | several | - | - | -
rxn09865_c: aspartate-glutamate peroxisomal shuttle | L-Glutamate [extracellular] + L-Aspartate [extracellular] ⇌ L-Glutamate [cytosol] + L-Aspartate [cytosol] | several | - | - | -
rxn32502_c: - | L-Glutamate [extracellular] + L-Proline [extracellular] ⇌ L-Glutamate [cytosol] + L-Proline [cytosol] | several | - | - | -
rxn05222_c: tryptophan uptake | L-Tryptophan [extracellular] ⇌ L-Tryptophan [cytosol] | several | - | - | -
rxn47074_c: Cotransport of L-cysteine and H+ | 2 H+ [extracellular] + 2 L-Cysteine [extracellular] ⇌ 2 H+ [cytosol] + 2 L-Cysteine [cytosol] | several | - | - | -
rxn05220_c: Trans-Rxnbwi-115362.Ce.Maizeexp.Asn_Asn | L-Asparagine [extracellular] ⇌ L-Asparagine [cytosol] | several | - | - | -
rxn09339_c: L-tyrosine transport via diffusion (extracellular to periplasm) | L-Tyrosine [extracellular] ⇌ L-Tyrosine [cytosol] | several | - | - | -
rxn34424_c: Ferric Iron Updtake (Oxidizing), Plasma Membrane | O2 [extracellular] + 4 H+ [extracellular] + 4 Fe2+ [extracellular] ⇌ 2 H2O [cytosol] + 4 fe3 [cytosol] | several | - | - | -
rxn42988_c: Cotransport of L-serine and H+ | 2 L-Serine [extracellular] + 2 H+ [extracellular] ⇌ 2 L-Serine [cytosol] + 2 H+ [cytosol] | several | - | - | -
rxn05244_c: Trans-Rxnbwi-115637.Ce.Maizeexp.Ile_Ile | H+ [extracellular] + L-Isoleucine [extracellular] ⇌ H+ [cytosol] + L-Isoleucine [cytosol] | several | - | - | -
rxn05468_c: Trans-Rxnavi-26568.Ce | O2 [extracellular] ⇌ O2 [cytosol] | several | - | - | -
rxn46214_c: Cotransport of L-leucine and H+ | 2 H+ [extracellular] + 2 L-Leucine [extracellular] ⇌ 2 H+ [cytosol] + 2 L-Leucine [cytosol] | several | - | - | -
rxn05226_c: D-Glucose Transport Via Pep:Pyr Pts | D-Glucose [extracellular] + Phosphoenolpyruvate [cytosol] → Pyruvate [cytosol] + D-glucose-6-phosphate [cytosol] | several | - | - | -
rxn40745_c: Cotransport of L-phenylalanine and H+ | 2 L-Phenylalanine [extracellular] + 2 H+ [extracellular] ⇌ 2 L-Phenylalanine [cytosol] + 2 H+ [cytosol] | several | - | - | -
rxn08233_c: Chloride/Proton Antiport | 2 Cl- [extracellular] + H+ [extracellular] ⇌ H+ [cytosol] + 2 Cl- [cytosol] | several | - | - | -
rxn42058_c: Cotransport of L-glycine and H+ | 2 Glycine [extracellular] + 2 H+ [extracellular] ⇌ 2 Glycine [cytosol] + 2 H+ [cytosol] | several | - | - | -